Cardiolipin Biosynthesis CL(i-13:0/i-13:0/a-15:0/21:0) (SMP0496303)

Organism: Mus musculus
Category: Metabolite Pathway / Metabolic

Description
Cardiolipin (CL) is an important component of the inner mitochondrial membrane where it constitutes about 20% of the total lipid composition. It is essential for the optimal function of numerous enzymes that are involved in mitochondrial energy metabolism (Wikipedia). Cardiolipin biosynthesis occurs mainly in the mitochondria, but there also exists an alternative synthesis route for CDP-diacylglycerol that takes place in the endoplasmic reticulum. This second route may supplement this pathway. All membrane-localized enzymes are coloured dark green in the image. First, dihydroxyacetone phosphate (or glycerone phosphate) from glycolysis is used by the cytosolic enzyme glycerol-3-phosphate dehydrogenase [NAD(+)] to synthesize sn-glycerol 3-phosphate. Second, the mitochondrial outer membrane enzyme glycerol-3-phosphate acyltransferase esterifies an acyl-group to the sn-1 position of sn-glycerol 3-phosphate to form 1-acyl-sn-glycerol 3-phosphate (lysophosphatidic acid or LPA). Third, the enzyme 1-acyl-sn-glycerol-3-phosphate acyltransferase converts LPA into phosphatidic acid (PA or 1,2-diacyl-sn-glycerol 3-phosphate) by esterifying an acyl-group to the sn-2 position of the glycerol backbone. PA is then transferred to the inner mitochondrial membrane to continue cardiolipin synthesis. Fourth, magnesium-dependent phosphatidate cytidylyltransferase catalyzes the conversion of PA into CDP-diacylglycerol. Fifth, CDP-diacylglycerol--glycerol-3-phosphate 3-phosphatidyltransferase synthesizes phosphatidylglycerophosphate (PGP). Sixth, phosphatidylglycerophosphatase and protein-tyrosine phosphatase dephosphorylates PGP to form phosphatidylglycerol (PG). Last, cardiolipin synthase catalyzes the synthesis of cardiolipin by transferring a phosphatidyl group from a second CDP-diacylglycerol to PG. It requires a divalent metal cation cofactor.

Reactions among these elements
1. Dihydroxyacetone phosphate + NADH => Glycerol 3-phosphate + NAD; catalysed by Glycerol-3-phosphate dehydrogenase [NAD(+)], cytoplasmic (Gpd1)
2. Isotridecanoyl-CoA + Glycerol 3-phosphate => Coenzyme A + LysoPA(i-13:0/0:0); catalysed by Glycerol-3-phosphate acyltransferase
3. LysoPA(i-13:0/0:0) + Isotridecanoyl-CoA => PA(i-13:0/i-13:0) + Coenzyme A; catalysed by 1-Acyl-sn-glycerol-3-phosphate acyltransferase epsilon
4. Cytidine triphosphate + PA(i-13:0/i-13:0) => Pyrophosphate + CDP-DG(i-13:0/i-13:0); catalysed by Phosphatidate cytidylyltransferase 2
5. CDP-DG(i-13:0/i-13:0) + Glycerol 3-phosphate => PGP(i-13:0/i-13:0) + Cytidine monophosphate; catalysed by CDP-diacylglycerol--glycerol-3-phosphate 3-phosphatidyltransferase, mitochondrial

Proteins
Glycerol-3-phosphate dehydrogenase [NAD(+)], cytoplasmic (Gpd1, P13707); Glycerol-3-phosphate dehydrogenase [NAD(+)], cytoplasmic (Gpd1, Q5DTS5); 1-Acyl-sn-glycerol-3-phosphate acyltransferase epsilon (Agpat5, Q9D1E8); 1-acyl-sn-glycerol-3-phosphate acyltransferase epsilon (Agpat5, Q8CGN6); Phosphatidate cytidylyltransferase 2 (Cds2, Q99L43); Phosphatidate cytidylyltransferase 2 (Cds2, Q6NSU1); CDP-diacylglycerol--glycerol-3-phosphate 3-phosphatidyltransferase, mitochondrial (Pgs1, Q8BHF7); CDP-diacylglycerol--glycerol-3-phosphate 3-phosphatidyltransferase, mitochondrial (Pgs1, Q8R4R7); Phosphatidylglycerophosphatase and protein-tyrosine phosphatase 1 (Ptpmt1, Q66GT5); Phosphatidylglycerophosphatase and protein-tyrosine phosphatase 1 (Ptpmt1, Q9D622); Glycerol-3-phosphate acyltransferase; Cardiolipin synthase

Genes in the diagram
Gpam, Crls1

Metabolites
CDP-DG(i-13:0/i-13:0); Coenzyme A; Cytidine monophosphate; Cytidine triphosphate; Dihydroxyacetone phosphate; Glycerol 3-phosphate; Hydrogen Ion; Isotridecanoyl-CoA; LysoPA(i-13:0/0:0); NAD; NADH; PA(i-13:0/i-13:0); PG(16:0/16:0); PGP(i-13:0/i-13:0); Phosphate; Pyrophosphate; Water

References
PMID 3027100, PMID 3755721, PMID 3015943, PMID 1721057, PMID 16682971, PMID 16141072